Organism: Escherichia coli IHE3034
Category: Metabolite Pathway / Metabolic
Propagated by homology from SMP0002044

## Summary
The degradation of N-acetylneuraminate begins with its incorporation into the cytosol through a hydrogen symporter. Once inside the cytosol it is degraded by a N-acetylneuraminate lyase resulting in a release of a pyruvic acid and N-acetymannosamine. The latter compound is phosphorylated by an ATP driven N-Acetylmannosamine kinase resulting in the release of an ADP, a hydrogen ion and a N-Acetyl-D-mannosamine 6-phosphate. This phosphorylated compound is then metabolized by a putative N-acetylmannosamine-6-phosphate 2-epimerase resulting in the release of a N-Acetyl-D-glucosamine 6-phosphate. This compound is then deacetylated through a N-acetylglucosamine-6-phosphate deacetylase resulting in the release of an Acetic acid and a glucosamine 6-phosphate This compound can then be deaminated through a glucosamine-6-phosphate deaminase resulting in the release of an ammonium and a beta-D-fructofuranose 6-phosphate which can then be incorporated into the glycolysis pathway.

## References
PMID 9143339, PMID 16630633, PMID 2668691, PMID 3284790, PMID 8240271, PMID 2190615

Pathway: N-Acetylneuraminate, N-Acetylmannosamine, and N-Acetylglucosamine Degradation (SMP0470049)